A KEGG organism pathway
Organism: Serratia sp. JSRIV001 (Prokaryotes > Bacteria > Enterobacteria > Serratia)
Genes are placed on KEGG's reference pathway by orthology. The organism may not use every step.
Only part of this genome's gene assignments is listed here.

Reactions
* L-Methionine => S-Adenosyl-L-methionine. Orthophosphate + Diphosphate + S-Adenosyl-L-methionine <=> ATP + L-Methionine + H2O (R00177, EC 2.5.1.6). Catalysed by S-adenosylmethionine synthetase: metK (KGP17_21900).
* cis-beta-D-Glucosyl-2-hydroxycinnamate => cis-2-Hydroxycinnamate. cis-beta-D-Glucosyl-2-hydroxycinnamate + H2O <=> cis-2-Hydroxycinnamate + D-Glucose (R04998, EC 3.2.1.21). Catalysed by beta-glucosidase: bglX (KGP17_08040).

Name of this pathway: Biosynthesis of various plant secondary metabolites - Serratia sp. JSRIV001
KEGG pathway serv00999
Class: Metabolism > Biosynthesis of other secondary metabolites
